A KEGG organism pathway
Organism: Chlamydia trachomatis L2b/LST (Prokaryotes > Bacteria > Chlamydiota > Chlamydia)
Projected from a reference pathway through KEGG orthologs, so not all of it need apply to this organism.

[Reactions]
UDP-N-acetyl-alpha-D-glucosamine => UDP-N-acetyl-3-(1-carboxyvinyl)-D-glucosamine. Phosphoenolpyruvate + UDP-N-acetyl-alpha-D-glucosamine <=> UDP-N-acetyl-3-(1-carboxyvinyl)-D-glucosamine + Orthophosphate (R00660, EC 2.5.1.7). Catalysed by UDP-N-acetylglucosamine 1-carboxyvinyltransferase: L2BLST_00474.
UDP-N-acetyl-3-(1-carboxyvinyl)-D-glucosamine => UDP-N-acetylmuramate. UDP-N-acetylmuramate + NAD+ <=> UDP-N-acetyl-3-(1-carboxyvinyl)-D-glucosamine + NADH + H+ (R03191, EC 1.3.1.98). Catalysed by UDP-N-acetylmuramate dehydrogenase: L2BLST_00884.
UDP-N-acetylmuramoyl-L-alanine => UDP-N-acetylmuramoyl-L-alanyl-D-glutamate. ATP + UDP-N-acetylmuramoyl-L-alanine + D-Glutamate <=> ADP + Orthophosphate + UDP-N-acetylmuramoyl-L-alanyl-D-glutamate (R02783, EC 6.3.2.9). Catalysed by UDP-N-acetylmuramoylalanine--D-glutamate ligase: L2BLST_00806.
UDP-N-acetylmuramoyl-L-alanyl-gamma-D-glutamyl-L-lysine + D-Alanyl-D-alanine => UDPMurNAc(oyl-L-Ala-D-gamma-Glu-L-Lys-D-Ala-D-Ala). ATP + UDP-N-acetylmuramoyl-L-alanyl-gamma-D-glutamyl-L-lysine + D-Alanyl-D-alanine <=> ADP + Orthophosphate + UDPMurNAc(oyl-L-Ala-D-gamma-Glu-L-Lys-D-Ala-D-Ala) (R04573, EC 6.3.2.10). Catalysed by UDP-N-acetylmuramoyl-tripeptide--D-alanyl-D-alanine ligase: L2BLST_00804.
UDPMurNAc(oyl-L-Ala-D-gamma-Glu-L-Lys-D-Ala-D-Ala) + di-trans,poly-cis-Undecaprenyl phosphate => MurAc(oyl-L-Ala-D-gamma-Glu-L-Lys-D-Ala-D-Ala)-diphospho-undecaprenol. UDPMurNAc(oyl-L-Ala-D-gamma-Glu-L-Lys-D-Ala-D-Ala) + di-trans,poly-cis-Undecaprenyl phosphate <=> UMP + MurAc(oyl-L-Ala-D-gamma-Glu-L-Lys-D-Ala-D-Ala)-diphospho-undecaprenol (R05629, EC 2.7.8.13). Catalysed by phospho-N-acetylmuramoyl-pentapeptide-transferase: L2BLST_00805.
MurAc(oyl-L-Ala-D-gamma-Glu-L-Lys-D-Ala-D-Ala)-diphospho-undecaprenol => Undecaprenyl-diphospho-N-acetylmuramoyl-(N-acetylglucosamine)-L-alanyl-gamma-D-glutamyl-L-lysyl-D-alanyl-D-alanine. MurAc(oyl-L-Ala-D-gamma-Glu-L-Lys-D-Ala-D-Ala)-diphospho-undecaprenol + UDP-N-acetyl-alpha-D-glucosamine <=> Undecaprenyl-diphospho-N-acetylmuramoyl-(N-acetylglucosamine)-L-alanyl-gamma-D-glutamyl-L-lysyl-D-alanyl-D-alanine + UDP (R05662, EC 2.4.1.227). Catalysed by UDP-N-acetylglucosamine--N-acetylmuramyl-(pentapeptide) pyrophosphoryl-undecaprenol N-acetylglucosamine transferase: L2BLST_00809.
UDP-N-acetylmuramoyl-L-alanyl-D-glutamate => UDP-N-acetylmuramoyl-L-alanyl-gamma-D-glutamyl-meso-2,6-diaminopimelate. ATP + UDP-N-acetylmuramoyl-L-alanyl-D-glutamate + meso-2,6-Diaminoheptanedioate <=> ADP + Orthophosphate + UDP-N-acetylmuramoyl-L-alanyl-gamma-D-glutamyl-meso-2,6-diaminopimelate (R02788, EC 6.3.2.13). Catalysed by UDP-N-acetylmuramoyl-L-alanyl-D-glutamate--2,6-diaminopimelate ligase: L2BLST_00274.
UDP-N-acetylmuramoyl-L-alanyl-gamma-D-glutamyl-meso-2,6-diaminopimelate + D-Alanyl-D-alanine => UDP-N-acetylmuramoyl-L-alanyl-D-glutamyl-6-carboxy-L-lysyl-D-alanyl-D-alanine. ATP + UDP-N-acetylmuramoyl-L-alanyl-gamma-D-glutamyl-meso-2,6-diaminopimelate + D-Alanyl-D-alanine <=> ADP + Orthophosphate + UDP-N-acetylmuramoyl-L-alanyl-D-glutamyl-6-carboxy-L-lysyl-D-alanyl-D-alanine (R04617, EC 6.3.2.10). Catalysed by UDP-N-acetylmuramoyl-tripeptide--D-alanyl-D-alanine ligase: L2BLST_00804.
UDP-N-acetylmuramoyl-L-alanyl-D-glutamyl-6-carboxy-L-lysyl-D-alanyl-D-alanine + di-trans,poly-cis-Undecaprenyl phosphate => Undecaprenyl-diphospho-N-acetylmuramoyl-L-alanyl-D-glutamyl-meso-2,6-diaminopimeloyl-D-alanyl-D-alanine. UDP-N-acetylmuramoyl-L-alanyl-D-glutamyl-6-carboxy-L-lysyl-D-alanyl-D-alanine + di-trans,poly-cis-Undecaprenyl phosphate <=> UMP + Undecaprenyl-diphospho-N-acetylmuramoyl-L-alanyl-D-glutamyl-meso-2,6-diaminopimeloyl-D-alanyl-D-alanine (R05630, EC 2.7.8.13). Catalysed by phospho-N-acetylmuramoyl-pentapeptide-transferase: L2BLST_00805.
Undecaprenyl-diphospho-N-acetylmuramoyl-L-alanyl-D-glutamyl-meso-2,6-diaminopimeloyl-D-alanyl-D-alanine => Undecaprenyl-diphospho-N-acetylmuramoyl-(N-acetylglucosamine)-L-alanyl-D-glutamyl-meso-2,6-diaminopimeloyl-D-alanyl-D-alanine. Undecaprenyl-diphospho-N-acetylmuramoyl-L-alanyl-D-glutamyl-meso-2,6-diaminopimeloyl-D-alanyl-D-alanine + UDP-N-acetyl-alpha-D-glucosamine <=> Undecaprenyl-diphospho-N-acetylmuramoyl-(N-acetylglucosamine)-L-alanyl-D-glutamyl-meso-2,6-diaminopimeloyl-D-alanyl-D-alanine + UDP (R05032, EC 2.4.1.227). Catalysed by UDP-N-acetylglucosamine--N-acetylmuramyl-(pentapeptide) pyrophosphoryl-undecaprenol N-acetylglucosamine transferase: L2BLST_00809.
UDP-N-acetyl-3-(1-carboxyvinyl)-D-glucosamine => UDP-N-acetylmuramate. UDP-N-acetylmuramate + NADP+ <=> UDP-N-acetyl-3-(1-carboxyvinyl)-D-glucosamine + NADPH + H+ (R03192, EC 1.3.1.98). Catalysed by UDP-N-acetylmuramate dehydrogenase: L2BLST_00884.
D-Alanine <=> D-Alanyl-D-alanine. ATP + 2 D-Alanine <=> ADP + Orthophosphate + D-Alanyl-D-alanine (R01150, EC 6.3.2.4). Catalysed by D-alanine-D-alanine ligase: L2BLST_00810.
trans,trans-Farnesyl diphosphate => di-trans,poly-cis-Undecaprenyl diphosphate. trans,trans-Farnesyl diphosphate + 8 Isopentenyl diphosphate <=> di-trans,poly-cis-Undecaprenyl diphosphate + 8 Diphosphate (R06447, EC 2.5.1.31). Catalysed by undecaprenyl diphosphate synthase: L2BLST_00469.

[Other genes on the map]
L2BLST_00808: cell wall shape-determining protein [K03588; EC 2.4.99.28]
L2BLST_00766: cell wall shape-determining protein [K05837; EC 2.4.99.28]
L2BLST_00275: peptidoglycan synthase FtsI [K03587; EC 3.4.16.4]
L2BLST_00578: D-alanyl-D-alanine carboxypeptidase fraction C [K07258; EC 3.4.16.4]

The pathway described above: Peptidoglycan biosynthesis - Chlamydia trachomatis L2b/LST
KEGG pathway ctrl00550
Class: Metabolism > Glycan biosynthesis and metabolism
